Lysine biosynthesis in Lacticaseibacillus paracasei
Subsystem of Lactobacillus paracasei strain DPC4206 (Tjmoutinho/Lactobacillus), a genome-scale metabolic model of Lacticaseibacillus paracasei. It holds 8 reactions and 6 genes.
The model file names no subsystems; reactions are grouped by the subsystem or pathway that their identifiers have in BiGG, VMH, KEGG or MetaCyc, so a group may be only a fragment of its pathway.

1. Acetyl-L,L-diaminopimelate aminotransferase, EC 2.6.1.-
   2-Oxoglutarate + N-acetyl-LL-2,6-diaminopimelate <=> L-Glutamate + L-2-Acetamido-6-oxopimelate  (cytosol)
   Genes: 1597__SBML_DOTqSBML_DOT__peg_._1022 or 1597__SBML_DOTqSBML_DOT__peg_._406

2. Acetyl-CoA:L-2,3,4,5-tetrahydrodipicolinate N2-acetyltransferase, EC 2.3.1.89
   H2O + Acetyl-CoA + tetrahydrodipicolinate <=> CoA + L-2-Acetamido-6-oxopimelate  (cytosol)
   Genes: 1597__SBML_DOTqSBML_DOT__peg_._62

3. N6-Acetyl-LL-2,6-diaminoheptanedioate amidohydrolase, EC 3.5.1.47
   H2O + N-acetyl-LL-2,6-diaminopimelate <=> Acetate + LL-2,6-Diaminopimelate  (cytosol)
   Genes: 1597__SBML_DOTqSBML_DOT__peg_._61

4. LL-2,6-Diaminoheptanedioate 2-epimerase, EC 5.1.1.7
   LL-2,6-Diaminopimelate <=> meso-2,6-Diaminopimelate  (cytosol)
   Genes: 1597__SBML_DOTqSBML_DOT__peg_._65

5. meso-2,6-diaminoheptanedioate carboxy-lyase (L-lysine-forming), EC 4.1.1.20
   H+ + meso-2,6-Diaminopimelate <=> CO2 + L-Lysine  (cytosol)
   Genes: 1597__SBML_DOTqSBML_DOT__peg_._63

6. UDP-N-acetylmuramoyl-L-alanyl-D-glutamate:(L)-meso-2,6-diaminoheptanedioate gamma-ligase (ADP-forming), EC 6.3.2.13
   ATP + meso-2,6-Diaminopimelate + UDP-N-acetylmuramoyl-L-alanyl-D-glutamate => ADP + Phosphate + H+ + UDP-N-acetylmuramoyl-L-alanyl-D-gamma-glutamyl-meso-2-6-diaminopimelate  (cytosol)

7. UDP-N-acetylmuramoyl-L-alanyl-D-glutamyl-meso-2,6-diaminoheptanedioate:D-alanyl-D-alanine ligase(ADP-forming), EC 6.3.2.10, 6.3.2.15
   ATP + Ala-Ala + UDP-N-acetylmuramoyl-L-alanyl-D-gamma-glutamyl-meso-2-6-diaminopimelate => ADP + Phosphate + H+ + UDP-N-acetylmuramoyl-L-alanyl-D-glutamyl-6-carboxy-L-lysyl-D-alanyl- D-alanine  (cytosol)

8. rxn03012, EC 3.5.99.-
   L-2-Amino-6-oxopimelate => H2O + H+ + tetrahydrodipicolinate  (cytosol)

Genes: 1597__SBML_DOTqSBML_DOT__peg_._1022, 1597__SBML_DOTqSBML_DOT__peg_._406, 1597__SBML_DOTqSBML_DOT__peg_._62, 1597__SBML_DOTqSBML_DOT__peg_._65, 1597__SBML_DOTqSBML_DOT__peg_._61, 1597__SBML_DOTqSBML_DOT__peg_._63